BC09_Re_95 (blhansen/GEM_method_review): Transport, Lysosomal
Organism: an organism or community that the file does not name
10 reactions.
The model file names no subsystems; reactions are grouped by the subsystem or pathway that their identifiers have in BiGG, VMH, KEGG or MetaCyc, so a group may be only a fragment of its pathway.

1. acgagbside hs intracellular transport
   alpha GalNAc globoside [cytoplasm] <-> alpha GalNAc globoside [lysosome]

2. digalside hs intracellular transport
   Digalactosylceramide [cytoplasm] <-> Digalactosylceramide [lysosome]

3. galactocerebroside intracellular transport
   N-acyl-beta-D-galactosylsphingosine [cytoplasm] <-> N-acyl-beta-D-galactosylsphingosine [lysosome]

4. galactose efflux from lysosome
   D-galactose [lysosome] -> D-galactose [cytoplasm]

5. globoside intracellular transport
   N-acetyl-beta-D-galactosaminyl-(1->3)-alpha-D-galactosyl-(1->4)-beta-D-galactosyl-(1->4)-beta-D-glucosylceramide [cytoplasm] <-> N-acetyl-beta-D-galactosaminyl-(1->3)-alpha-D-galactosyl-(1->4)-beta-D-galactosyl-(1->4)-beta-D-glucosylceramide [lysosome]

6. H2O transport, lysosomal
   H2O [cytoplasm] <-> H2O [lysosome]

7. sgalside hs intracellular transport
   sulfatide galactocerebroside [cytoplasm] <-> sulfatide galactocerebroside [lysosome]

8. Sulfate transport (lysosome)
   sulfate [lysosome] <-> sulfate [cytoplasm]

9. udpacgal intracellular transport
   UDP-N-acetyl-D-galactosamine(2-) [cytoplasm] <-> UDP-N-acetyl-D-galactosamine(2-) [lysosome]

10. udp intracellular transport
   UDP(3-) [cytoplasm] <-> UDP(3-) [lysosome]